Pathway: Biosynthesis of various plant secondary metabolites - Halomonas sp. TD01
KEGG pathway hbp00999
Organism: Halomonas sp. TD01 (Prokaryotes > Bacteria > other Gammaproteobacteria > Halomonas)
The steps and any description are KEGG's general ones. This genome's genes are matched to them by orthology.
Class: Metabolism > Biosynthesis of other secondary metabolites

[Reactions]
L-Methionine => S-Adenosyl-L-methionine. Orthophosphate + Diphosphate + S-Adenosyl-L-methionine <=> ATP + L-Methionine + H2O (R00177, EC 2.5.1.6). Catalysed by S-adenosylmethionine synthetase: HPTD01_1099.
3-Dehydroshikimate => 3,5-Dehydroshikimate. 3-Dehydroshikimate + NADP+ <=> 3,5-Dehydroshikimate + NADPH + H+ (R12885, EC 1.1.1.25). Catalysed by shikimate dehydrogenase: HPTD01_516.
